# DNA replication - Shewanella baltica OS223
KEGG pathway sbp03030
Organism: Shewanella baltica OS223 (Prokaryotes > Bacteria > other Gammaproteobacteria > Shewanella)
Genes are placed on KEGG's reference pathway by orthology. The organism may not use every step.
Class: Genetic Information Processing > Replication and repair

A complex network of interacting proteins and enzymes is required for DNA replication. Generally, DNA replication follows a multistep enzymatic pathway. At the DNA replication fork, a DNA helicase (DnaB or MCM complex) precedes the DNA synthetic machinery and unwinds the duplex parental DNA in cooperation with the SSB or RPA. On the leading strand, replication occurs continuously in a 5 to 3 direction, whereas on the lagging strand, DNA replication occurs discontinuously by synthesis and joining of short Okazaki fragments. In prokaryotes, the leading strand replication apparatus consists of a DNA polymerase (pol III core), a sliding clamp (beta), and a clamp loader (gamma delta complex). The DNA primase (DnaG) is needed to form RNA primers. Normally, during replication of the lagging-strand DNA template, an RNA primer is removed either by an RNase H or by the 5 to 3 exonuclease activity of DNA pol I, and the DNA ligase joins the Okazaki fragments. In eukaryotes, three DNA polymerases (alpha, delta, and epsilon) have been identified. DNA primase forms a permanent complex with DNA polymerase alpha. PCNA and RFC function as a clamp and a clamp loader. FEN 1 and RNase H1 remove the RNA from the Okazaki fragments and DNA ligase I joins the DNA.

Genes:
- Sbal223_2323: DNA polymerase III, epsilon subunit [K02342; EC 2.7.7.7]
- Sbal223_2003: DNA polymerase III, epsilon subunit [K02342; EC 2.7.7.7]
- Sbal223_2625: DNA polymerase III, epsilon subunit [K02342; EC 2.7.7.7]
- Sbal223_1713: Exonuclease RNase T and DNA polymerase III [K02342; EC 2.7.7.7]
- Sbal223_2887: DNA polymerase III, alpha subunit [K02337; EC 2.7.7.7]
- Sbal223_1769: DNA polymerase III, subunits gamma and tau [K02343; EC 2.7.7.7]
- Sbal223_1893: DNA polymerase III, delta prime subunit [K02341; EC 2.7.7.7]
- Sbal223_1096: DNA polymerase III, delta subunit [K02340; EC 2.7.7.7]
- Sbal223_1256: DNA polymerase III chi subunit HolC [K02339; EC 2.7.7.7]
- Sbal223_0002: DNA polymerase III, beta subunit [K02338; EC 2.7.7.7]
- Sbal223_0737: replicative DNA helicase [K02314; EC 5.6.2.3]
- Sbal223_3168: DNA primase [K02316; EC 2.7.7.101]
- Sbal223_0587: single-strand binding protein [K03111]
- Sbal223_2324: Ribonuclease H [K03469; EC 3.1.26.4]
- Sbal223_2888: Ribonuclease H [K03470; EC 3.1.26.4]
- Sbal223_4290: DNA polymerase I [K02335; EC 2.7.7.7]
- Sbal223_1705: DNA ligase, NAD-dependent [K01972; EC 6.5.1.2]
